Glycerophospholipid metabolism in Escherichia coli (genome 562.22351)
Subsystem of BiGGr 562_22351, a genome-scale metabolic model of Escherichia coli (genome 562.22351). It holds 39 reactions and 11 genes.
The model file names no subsystems; reactions are grouped by the subsystem or pathway that their identifiers have in BiGG, VMH, KEGG or MetaCyc, so a group may be only a fragment of its pathway.

reaction | equation | compartment | EC | gene rule | PMID
GPDDA1: Glycerophosphodiester phosphodiesterase (Glycerophosphocholine) | choline alfoscerate + H2O → choline + sn-glycerol 3-phosphate(2-) + hydron | cytosol | 3.1.4.2, 3.1.4.46 | PMKJLEBF_04850 | -
DASYN160: CDP-diacylglycerol synthetase (n-C16:0) | CTP(4-) + hydron + 1,2-dihexadecanoyl-sn-glycerol-3-phosphate(2-) → CDP-dipalmitoyl-sn-glycerol(2-) + diphosphate(3-) | cytosol | 2.7.7.41 | PMKJLEBF_03581 | -
CDAPPA160: CDP-Diacylglycerol pyrophostatase (n-C16:0) | CDP-dipalmitoyl-sn-glycerol(2-) + H2O → cytidine 5'-monophosphate(2-) + 2 hydron + 1,2-dihexadecanoyl-sn-glycerol-3-phosphate(2-) | cytosol | 3.6.1.26 | PMKJLEBF_04347 | -
ALR4x: aldose reductase (acetol) | hydroxyacetone + hydron + NADH(2-) → (R)-propane-1,2-diol + NAD(1-) | cytosol | - | PMKJLEBF_04318 | -
PAPA160: Phosphatidate phosphatase (n-C16:0) | H2O + 1,2-dihexadecanoyl-sn-glycerol-3-phosphate(2-) → 1,2-dipalmitoyl-sn-glycerol + phosphate | cytosol | 3.1.3.4 | PMKJLEBF_02112 | -
DAGK160: diacylglycerol kinase (n-C16:0) | 1,2-dipalmitoyl-sn-glycerol + ATP(4-) → ADP(3-) + hydron + 1,2-dihexadecanoyl-sn-glycerol-3-phosphate(2-) | cytosol | 2.7.1.107 | PMKJLEBF_04213 | -
GPDDA5: Glycerophosphodiester phosphodiesterase (Glycerophosphoinositol) | 1-(sn-glycero-3-O-phosphonato)-1D-myo-inositol + H2O → sn-glycerol 3-phosphate(2-) + hydron + myo-inositol | cytosol | 3.1.4.44 | PMKJLEBF_04850 | -
GPDDA1pp: Glycerophosphodiester phosphodiesterase (Glycerophosphocholine) | choline alfoscerate + H2O → choline + sn-glycerol 3-phosphate(2-) + hydron | periplasm | 3.1.4.2, 3.1.4.46 | PMKJLEBF_01185 | -
GPDDA5pp: Glycerophosphodiester phosphodiesterase (Glycerophosphoinositol) | 1-(sn-glycero-3-O-phosphonato)-1D-myo-inositol + H2O → sn-glycerol 3-phosphate(2-) + hydron + myo-inositol | periplasm | 3.1.4.44 | PMKJLEBF_01185 | -
GPDDA3pp: Glycerophosphodiester phosphodiesterase (Glycerophosphoserine) | sn-glycero-3-phosphoserine(1-) + H2O → sn-glycerol 3-phosphate(2-) + hydron + L-serine | periplasm | 3.1.4.46 | PMKJLEBF_01185 | -
GPDDA4: Glycerophosphodiester phosphodiesterase (Glycerophosphoglycerol) | sn-glycero-3-phosphoglycerol(1-) + H2O → sn-glycerol 3-phosphate(2-) + glycerol + hydron | cytosol | 3.1.4.46 | PMKJLEBF_04850 | -
LPLIPAL2E140: Lysophospholipase L2 (2-acylglycerophosphoethanolamine, n-C14:0) | PE(0:0/14:0) + H2O → glycerophosphatidylethanolamine + hydron + tetradecanoate | cytosol | - | PMKJLEBF_04456 | -
GPDDA2: Glycerophosphodiester phosphodiesterase (Glycerophosphoethanolamine) | glycerophosphatidylethanolamine + H2O → ethanolaminium(1+) + sn-glycerol 3-phosphate(2-) + hydron | cytosol | 3.1.4.2, 3.1.4.46 | PMKJLEBF_04850 | -
PLIPA1E160pp: Phospholipase A1 (phosphatidylethanolamine, n-C16:0) (periplasm) | H2O + 1,2-dihexadecanoyl-sn-glycero-3-phosphoethanolamine zwitterion → 2-hexadecanoyl-sn-glycero-3-phosphoethanolamine zwitterion + hydron + hexadecanoate | periplasm | 3.1.1.32 | PMKJLEBF_04461 | -
LPLIPAL2E180: Lysophospholipase L2 (2-acylglycerophosphoethanolamine, n-C18:0) | 2-octadecanoyl-sn-glycero-3-phosphoethanolamine + H2O → glycerophosphatidylethanolamine + hydron + octadecanoate | cytosol | 3.1.1.5 | PMKJLEBF_04456 | -
2AGPEAT180: 2-acyl-glycerophospho-ethanolamine acyltransferase (n-C18:0) | 2-octadecanoyl-sn-glycero-3-phosphoethanolamine + ATP(4-) + octadecanoate → adenosine 5'-monophosphate(2-) + 1,2-distearoylphosphatidylethanolamine zwitterion + diphosphate(3-) | cytosol | 2.3.1.40 | PMKJLEBF_00580 | -
PLIPA1E180pp: Phospholipase A1 (phosphatidylethanolamine, n-C18:0) (periplasm) | H2O + 1,2-distearoylphosphatidylethanolamine zwitterion → 2-octadecanoyl-sn-glycero-3-phosphoethanolamine + hydron + octadecanoate | periplasm | 3.1.1.32 | PMKJLEBF_04461 | -
PAPA140pp: Phosphatidate phosphatase (periplasmic, n-C14:0) | H2O + 1,2-dimyrsitoylphosphatidate(2-) → 1,2 ditetradecanoylglycerol + phosphate | periplasm | - | PMKJLEBF_02112 | -
PAPA160pp: Phosphatidate phosphatase (periplasmic, n-C16:0) | H2O + 1,2-dihexadecanoyl-sn-glycerol-3-phosphate(2-) → 1,2-dipalmitoyl-sn-glycerol + phosphate | periplasm | 3.1.3.4 | PMKJLEBF_02112 | -
GPDDA3: Glycerophosphodiester phosphodiesterase (Glycerophosphoserine) | sn-glycero-3-phosphoserine(1-) + H2O → sn-glycerol 3-phosphate(2-) + hydron + L-serine | cytosol | 3.1.4.46 | PMKJLEBF_04850 | -
LPLIPAL1G180pp: Lysophospholipase L1 (2-acylglycerophosphoglycerol, n-C18:0) (periplasm) | 1-octadecanoyl-sn-glycero-3-phospho-(1'-sn-glycerol)(1-) + H2O → sn-glycero-3-phosphoglycerol(1-) + hydron + octadecanoate | periplasm | - | PMKJLEBF_03232 | -
GPDDA4pp: Glycerophosphodiester phosphodiesterase (Glycerophosphoglycerol) | sn-glycero-3-phosphoglycerol(1-) + H2O → sn-glycerol 3-phosphate(2-) + glycerol + hydron | periplasm | 3.1.4.46 | PMKJLEBF_01185 | -
LPLIPAL1G160pp: Lysophospholipase L1 (2-acylglycerophosphoglycerol, n-C16:0) (periplasm) | 1-hexadecanoyl-sn-glycero-3-phospho-(1'-sn-glycerol)(1-) + H2O → sn-glycero-3-phosphoglycerol(1-) + hydron + hexadecanoate | periplasm | - | PMKJLEBF_03232 | -
PLIPA2E160pp: Phospholipase A2 (phosphatidylethanolamine, n-C16:0) (periplasm) | H2O + 1,2-dihexadecanoyl-sn-glycero-3-phosphoethanolamine zwitterion → 1-hexadecanoyl-sn-glycero-3-phosphoethanolamine zwitterion + hydron + hexadecanoate | periplasm | - | PMKJLEBF_04461 | -
LPLIPAL1E160pp: Lysophospholipase L1 (2-acylglycerophosphoethanolamine, n-C16:0) (periplasm) | 1-hexadecanoyl-sn-glycero-3-phosphoethanolamine zwitterion + H2O → glycerophosphatidylethanolamine + hydron + hexadecanoate | periplasm | - | PMKJLEBF_03232 | -
GPDDA2pp: Glycerophosphodiester phosphodiesterase (Glycerophosphoethanolamine) | glycerophosphatidylethanolamine + H2O → ethanolaminium(1+) + sn-glycerol 3-phosphate(2-) + hydron | periplasm | 3.1.4.2, 3.1.4.46 | PMKJLEBF_01185 | -
LPLIPAL1A180pp: Lysophospholipase L1 (2-acylglycerophosphotidate, n-C18:0) (periplasm) | 1-stearoyl-sn-glycero-3-phosphate(2-) + H2O → sn-glycerol 3-phosphate(2-) + hydron + octadecanoate | periplasm | 3.1.1.5 | PMKJLEBF_03232 | -
LPLIPAL1E140pp: Lysophospholipase L1 (2-acylglycerophosphoethanolamine, n-C14:0) (periplasm) | 1-myristoyl-sn-glycero-3-phosphoethanolamine zwitterion + H2O → glycerophosphatidylethanolamine + hydron + tetradecanoate | periplasm | - | PMKJLEBF_03232 | -
LPLIPAL1G140pp: Lysophospholipase L1 (2-acylglycerophosphoglycerol, n-C14:0) (periplasm) | 1-tetradecanoyl-sn-glycero-3-phospho-(1'-sn-glycerol)(1-) + H2O → sn-glycero-3-phosphoglycerol(1-) + hydron + tetradecanoate | periplasm | - | PMKJLEBF_03232 | -
LPLIPAL2E160: Lysophospholipase L2 (2-acylglycerophosphoethanolamine, n-C16:0) | 2-hexadecanoyl-sn-glycero-3-phosphoethanolamine zwitterion + H2O → glycerophosphatidylethanolamine + hydron + hexadecanoate | cytosol | 3.1.1.5 | PMKJLEBF_04456 | -
2AGPEAT160: 2-acyl-glycerophospho-ethanolamine acyltransferase (n-C16:0) | 2-hexadecanoyl-sn-glycero-3-phosphoethanolamine zwitterion + ATP(4-) + hexadecanoate → adenosine 5'-monophosphate(2-) + 1,2-dihexadecanoyl-sn-glycero-3-phosphoethanolamine zwitterion + diphosphate(3-) | cytosol | 2.3.1.40 | PMKJLEBF_00580 | -
PLIPA2A160pp: Phospholipase A2 (phosphatidate, n-C16:0) (periplasm) | H2O + 1,2-dihexadecanoyl-sn-glycerol-3-phosphate(2-) → 1-palmitoyl-sn-glycerol 3-phosphate(2-) + hydron + hexadecanoate | periplasm | 3.1.1.4 | PMKJLEBF_04461 | -
LPLIPAL1A160pp: Lysophospholipase L1 (2-acylglycerophosphotidate, n-C16:0) (periplasm) | 1-palmitoyl-sn-glycerol 3-phosphate(2-) + H2O → sn-glycerol 3-phosphate(2-) + hydron + hexadecanoate | periplasm | 3.1.1.5 | PMKJLEBF_03232 | -
LPLIPAL1A120pp: Lysophospholipase L1 (2-acylglycerophosphotidate, n-C12:0) (periplasm) | 1-lauroyl-sn-glycerol 3-phosphate(2-) + H2O → dodecanoate + sn-glycerol 3-phosphate(2-) + hydron | periplasm | 3.1.1.5 | PMKJLEBF_03232 | -
LPLIPAL1E120pp: Lysophospholipase L1 (2-acylglycerophosphoethanolamine, n-C12:0) (periplasm) | PE(12:0/0:0) + H2O → dodecanoate + glycerophosphatidylethanolamine + hydron | periplasm | - | PMKJLEBF_03232 | -
PLIPA2E180pp: Phospholipase A2 (phosphatidylethanolamine, n-C18:0) (periplasm) | H2O + 1,2-distearoylphosphatidylethanolamine zwitterion → 1-stearoyl-sn-glycero-3-phosphoethanolamine + hydron + octadecanoate | periplasm | - | PMKJLEBF_04461 | -
LPLIPAL1E180pp: Lysophospholipase L1 (2-acylglycerophosphoethanolamine, n-C18:0) (periplasm) | 1-stearoyl-sn-glycero-3-phosphoethanolamine + H2O → glycerophosphatidylethanolamine + hydron + octadecanoate | periplasm | - | PMKJLEBF_03232 | -
DAGK140: diacylglycerol kinase (n-C14:0) | 1,2 ditetradecanoylglycerol + ATP(4-) → ADP(3-) + hydron + 1,2-dimyrsitoylphosphatidate(2-) | cytosol | - | PMKJLEBF_04213 | -
PAPA140: Phosphatidate phosphatase (n-C14:0) | H2O + 1,2-dimyrsitoylphosphatidate(2-) → 1,2 ditetradecanoylglycerol + phosphate | cytosol | - | PMKJLEBF_02112 | -